One subsystem of MEint1719_SEED_model (celawson87/reverseEcology), a genome-scale metabolic model of an organism or community that the file does not name: 3 reactions and 1 gene.
The model file names no subsystems; reactions are grouped by the subsystem or pathway that their identifiers have in BiGG, VMH, KEGG or MetaCyc, so a group may be only a fragment of its pathway.

1. salicylate,NADH:oxygen oxidoreductase, EC 1.14.13.1
   2 H+ + NADH + 4-Hydroxymethylsalicylate + O2 -> H2O + CO2 + NAD + 4-Hydroxymethylcatechol  (cytosol_0)
   Genes: MEint1719_CDS_1986

2. salicylate,NADH:oxygen oxidoreductase, EC 1.14.13.1
   2 H+ + m-Cresotic acid + NADH + O2 -> H2O + CO2 + NAD + 4-Methylcatechol  (cytosol_0)
   Genes: MEint1719_CDS_1986

3. salicylate,NADH:oxygen oxidoreductase, EC 1.14.13.1
   2 H+ + NADH + 3-Methylsalicylate + O2 -> 3-Methylcatechol + NAD + H2O + CO2  (cytosol_0)
   Genes: MEint1719_CDS_1986

Subsystem: Naphthalene degradation